One subsystem of 2702.491 (emmamglass/bacterialvaginosis_interactions), a genome-scale metabolic model of Gardnerella vaginalis: 8 reactions and 12 genes.
The model file names no subsystems; reactions are grouped by the subsystem or pathway that their identifiers have in BiGG, VMH, KEGG or MetaCyc, so a group may be only a fragment of its pathway.
The model names genes by KEGG entries, such as gva:HMPREF0424_1016. These are probably homologs, not this organism's own genes.

1. Atp:Nicotinamide-Nucleotide Adenylyltransferase, Nucleus, EC 2.7.7.1, 2.7.7.18
   Nicotinamide ribonucleotide + ATP <-> NAD + PPi  (cytosol)
   Genes: gva:HMPREF0424_1016 or mul:MUL_3692

2. N-ribosylnicotinamide ribohydrolase, EC 3.2.2.-, 3.2.2.1
   N-Ribosylnicotinamide + H2O -> Nicotinamide + beta-D-Ribofuranose + H+  (cytosol)
   Genes: gvh:HMPREF9231_0670 or gvg:HMPREF0421_21146 or gva:HMPREF0424_0577

3. Nicotinamidase, EC 3.5.1.19, 3.5.1.4
   H2O + Nicotinamide <-> NH3 + Niacin  (cytosol)
   Genes: svi:Svir_29250 or tep:TepRe1_1603

4. Nicotinate Phosphoribosyltransferase, EC 2.4.2.11
   PPi + Nicotinate ribonucleotide <-> Niacin + PRPP  (cytosol)
   Genes: gva:HMPREF0424_0330 or aaxa:NCTC10138_01451

5. Nicotinamide-D-ribonucleotide amidohydrolase, EC 3.5.1.42
   H2O + Nicotinamide ribonucleotide <-> NH3 + Nicotinate ribonucleotide  (cytosol)
   Genes: gva:HMPREF0424_1022

6. Atp:Nicotinamide-Nucleotide Adenylyltransferase, Nucleus, EC 2.7.7.1, 2.7.7.18
   Nicotinate ribonucleotide + ATP -> PPi + Deamido-NAD  (cytosol)
   Genes: gva:HMPREF0424_1016 or mul:MUL_3692

7. Nad(+) Synthase (Glutamine-Hydrolysing), EC 6.3.5.1
   Deamido-NAD + H2O + ATP + L-Glutamine -> NAD + PPi + AMP + L-Glutamate + 2 H+  (cytosol)
   Genes: gva:HMPREF0424_0887

8. Rxnbwi-19.X, EC 2.7.1.23
   ATP + NAD <-> NADP + ADP + H+  (cytosol)
   Genes: gvg:HMPREF0421_20594

Genes: gva:HMPREF0424_0887, gva:HMPREF0424_1016, mul:MUL_3692, gvh:HMPREF9231_0670, gvg:HMPREF0421_21146, gva:HMPREF0424_0577, gva:HMPREF0424_0330, aaxa:NCTC10138_01451, gva:HMPREF0424_1022, gvg:HMPREF0421_20594, svi:Svir_29250, tep:TepRe1_1603

Subsystem: Nicotinate and nicotinamide metabolism